Fatty acid biosynthesis in Corynebacterium diphtheriae (strain ATCC 700971 / NCTC 13129 / Biotype gravis)
Subsystem of Path2Models BMID000000141181, a genome-scale metabolic model of Corynebacterium diphtheriae (strain ATCC 700971 / NCTC 13129 / Biotype gravis). It holds 44 reactions and 6 genes.
The model assigns no subsystems; reactions are grouped by the KEGG pathway of their KEGG reaction, so a group may be only a fragment of its pathway. Arrows are two-way because the pipeline did not curate directions.

1. acetyl-CoA:[acyl-carrier-protein] S-acetyltransferase (MNXR35617_i), EC 2.3.1.179, 2.3.1.180, 2.3.1.38, 2.3.1.41, 2.3.1.85, 2.3.1.86
   CoA + acetyl-[acyl-carrier protein] <=> acetyl-CoA(4-) + holo-[acyl-carrier protein]  (intracellular)
   Genes: DIP1846

2. Acyl-[acyl-carrier-protein]:malonyl-[acyl-carrier-protein] C-acyltransferase (decarboxylating) (MNXR36022_i), EC 2.3.1.179, 2.3.1.180, 2.3.1.41, 2.3.1.85, 2.3.1.86
   acetyl-[acyl-carrier protein] + carboxyacetyl-[acyl-carrier protein] <=> acetoacetyl-[acyl-carrier protein] + CO(2) + holo-[acyl-carrier protein]  (intracellular)
   Genes: DIP1846

3. butyryl-[acyl-carrier protein]:malonyl-[acyl-carrier-protein] C-acyltransferase (decarboxylating) (MNXR36125_i), EC 2.3.1.179, 2.3.1.180, 2.3.1.41, 2.3.1.85, 2.3.1.86
   CO(2) + 3-Oxohexanoyl-[acp] + holo-[acyl-carrier protein] <=> carboxyacetyl-[acyl-carrier protein] + Butyryl-[acp]  (intracellular)
   Genes: DIP1846

4. Butyryl-[acyl-carrier protein]:malonyl-CoA C-acyltransferase(decarboxylating, oxoacyl- and enoyl-reducing) (MNXR1843_i), EC 1.3.1.9, 2.3.1.86
   H(+) + NADH(2-) + But-2-enoyl-[acyl-carrier protein] <=> Butyryl-[acp] + NAD(+)  (intracellular)
   Genes: DIP1846

5. Butyryl-[acyl-carrier protein]:malonyl-CoA C-acyltransferase(decarboxylating, oxoacyl- and enoyl-reducing and thioester-hydrolysing) (MNXR1844_i), EC 1.3.1.10
   H(+) + But-2-enoyl-[acyl-carrier protein] + NADPH <=> Butyryl-[acp] + NADP(+)  (intracellular)
   Genes: DIP1846

6. (3R)-3-Hydroxybutanoyl-[acyl-carrier protein]:NADP+ oxidoreductase (MNXR15709_i), EC 1.1.1.100, 2.3.1.85, 2.3.1.86
   H(+) + acetoacetyl-[acyl-carrier protein] + NADPH <=> NADP(+) + (3R)-3-Hydroxybutanoyl-[acyl-carrier protein]  (intracellular)
   Genes: DIP1846

7. (3R)-3-Hydroxybutanoyl-[acyl-carrier-protein] hydro-lyase (MNXR7646_i), EC 4.2.1.58, 4.2.1.59
   H2O + But-2-enoyl-[acyl-carrier protein] <=> (3R)-3-Hydroxybutanoyl-[acyl-carrier protein]  (intracellular)
   Genes: DIP1846

8. (3R)-3-Hydroxyhexanoyl-[acyl-carrier-protein]:NADP+ oxidoreductase (MNXR195_i), EC 1.1.1.100, 2.3.1.85, 2.3.1.86
   H(+) + 3-Oxohexanoyl-[acp] + NADPH <=> (R)-3-Hydroxyhexanoyl-[acp] + NADP(+)  (intracellular)
   Genes: DIP1846

9. (3R)-3-Hydroxybutanoyl-[acyl-carrier-protein] hydro-lyase (MNXR151_i), EC 2.3.1.85, 2.3.1.86, 4.2.1.58, 4.2.1.59
   H2O + trans-Hex-2-enoyl-[acp] <=> (R)-3-Hydroxyhexanoyl-[acp]  (intracellular)
   Genes: DIP1846

10. (3R)-3-Hydroxyoctanoyl-[acyl-carrier-protein]:NADP+ oxidoreductase (MNXR196_i), EC 1.1.1.100, 2.3.1.85, 2.3.1.86
   H(+) + 3-Oxooctanoyl-[acp] + NADPH <=> (3R)-3-Hydroxyoctanoyl-[acyl-carrier protein] + NADP(+)  (intracellular)
   Genes: DIP1846

11. (3R)-3-Hydroxybutanoyl-[acyl-carrier-protein] hydro-lyase (MNXR152_i), EC 2.3.1.85, 2.3.1.86, 4.2.1.58, 4.2.1.59, 4.2.1.61
   H2O + trans-Oct-2-enoyl-[acp] <=> (3R)-3-Hydroxyoctanoyl-[acyl-carrier protein]  (intracellular)
   Genes: DIP1846

12. (3R)-3-Hydroxydecanoyl-[acyl-carrier-protein]:NADP+ oxidoreductase (MNXR185_i), EC 1.1.1.100, 2.3.1.85, 2.3.1.86
   H(+) + 3-Oxodecanoyl-[acp] + NADPH <=> (3R)-3-Hydroxydecanoyl-[acyl-carrier protein] + NADP(+)  (intracellular)
   Genes: DIP1846

13. (3R)-3-Hydroxybutanoyl-[acyl-carrier-protein] hydro-lyase (MNXR141_i), EC 2.3.1.85, 2.3.1.86, 4.2.1.58, 4.2.1.59, 4.2.1.60, 4.2.1.61
   H2O + trans-Dec-2-enoyl-[acp] <=> (3R)-3-Hydroxydecanoyl-[acyl-carrier protein]  (intracellular)
   Genes: DIP1846

14. (3R)-3-Hydroxytetradecanoyl-[acyl-carrier-protein]:NADP+ oxidoreductase (MNXR188_i), EC 1.1.1.100, 2.3.1.85, 2.3.1.86
   H(+) + 3-Oxotetradecanoyl-[acp] + NADPH <=> (3R)-3-Hydroxytetradecanoyl-[acyl-carrier protein] + NADP(+)  (intracellular)
   Genes: DIP1846

15. (3R)-3-Hydroxypalmitoyl-[acyl-carrier-protein] hydro-lyase (MNXR144_i), EC 2.3.1.85, 2.3.1.86, 4.2.1.59, 4.2.1.61
   H2O + trans-Tetradec-2-enoyl-[acp] <=> (3R)-3-Hydroxytetradecanoyl-[acyl-carrier protein]  (intracellular)
   Genes: DIP1846

16. (3R)-3-Hydroxypalmitoyl-[acyl-carrier-protein]:NADP+ oxidoreductase (MNXR190_i), EC 1.1.1.100, 2.3.1.85, 2.3.1.86
   H(+) + 3-oxopalmitoyl-[acyl-carrier protein] + NADPH <=> (3R)-3-Hydroxypalmitoyl-[acyl-carrier protein] + NADP(+)  (intracellular)
   Genes: DIP1846

17. (3R)-3-Hydroxypalmitoyl-[acyl-carrier-protein] hydro-lyase (MNXR146_i), EC 2.3.1.85, 2.3.1.86, 4.2.1.59, 4.2.1.61
   H2O + trans-Hexadec-2-enoyl-[acp] <=> (3R)-3-Hydroxypalmitoyl-[acyl-carrier protein]  (intracellular)
   Genes: DIP1846

18. (3R)-3-Hydroxydodecanoyl-[acyl-carrier-protein]:NADP+ oxidoreductase (MNXR186_i), EC 1.1.1.100, 2.3.1.85, 2.3.1.86
   H(+) + 3-Oxododecanoyl-[acp] + NADPH <=> (R)-3-Hydroxydodecanoyl-[acp] + NADP(+)  (intracellular)
   Genes: DIP1846

19. (3R)-3-Hydroxybutanoyl-[acyl-carrier-protein] hydro-lyase (MNXR142_i), EC 2.3.1.85, 2.3.1.86, 4.2.1.58, 4.2.1.59, 4.2.1.60, 4.2.1.61
   H2O + trans-Dodec-2-enoyl-[acp] <=> (R)-3-Hydroxydodecanoyl-[acp]  (intracellular)
   Genes: DIP1846

20. R07763 (MNXR192_i), EC 1.1.1.100
   H(+) + 3-Oxostearoyl-[acp] + NADPH <=> 3-Hydroxyoctadecanoyl-[acp] + NADP(+)  (intracellular)
   Genes: DIP1846

21. R07764 (MNXR148_i), EC 4.2.1.134
   H2O + (2E)-Octadecenoyl-[acp] <=> 3-Hydroxyoctadecanoyl-[acp]  (intracellular)
   Genes: DIP1846

22. Hexadecanoyl-[acyl-carrier protein:malonyl-CoA C-acyltransferase(decarboxylating, oxoacyl- and enoyl-reducing and thioester-hydrolysing) (MNXR1836_i), EC 1.3.1.10, 2.3.1.85
   H(+) + trans-Hexadec-2-enoyl-[acp] + NADPH <=> NADP(+) + palmitoyl-[acyl-carrier protein]  (intracellular)
   Genes: DIP1846

23. Hexadecanoyl-[acyl-carrier protein]:malonyl-CoA C-acyltransferase(decarboxylating, oxoacyl- and enoyl-reducing) (MNXR1835_i), EC 1.3.1.9, 2.3.1.86
   H(+) + NADH(2-) + trans-Hexadec-2-enoyl-[acp] <=> NAD(+) + palmitoyl-[acyl-carrier protein]  (intracellular)
   Genes: DIP1846

24. R07762 (MNXR36453_i), EC 2.3.1.179, 2.3.1.199, 2.3.1.41
   CO(2) + 3-Oxostearoyl-[acp] + holo-[acyl-carrier protein] <=> carboxyacetyl-[acyl-carrier protein] + palmitoyl-[acyl-carrier protein]  (intracellular)
   Genes: DIP1846

25. Oleoyl-[acyl-carrier protein] hydrolase (MNXR26748_i), EC 2.3.1.85, 3.1.2.14
   H2O + palmitoyl-[acyl-carrier protein] <=> H(+) + palmitate + holo-[acyl-carrier protein]  (intracellular)
   Genes: DIP1846

26. hexanoyl-[acyl-carrier protein]:malonyl-[acyl-carrier-protein] C-acyltransferase (decarboxylating) (MNXR36126_i), EC 2.3.1.179, 2.3.1.180, 2.3.1.41, 2.3.1.85, 2.3.1.86
   CO(2) + 3-Oxooctanoyl-[acp] + holo-[acyl-carrier protein] <=> carboxyacetyl-[acyl-carrier protein] + Hexanoyl-[acp]  (intracellular)
   Genes: DIP1846

27. Hexanoyl-[acyl-carrier protein]:malonyl-CoA C-acyltransferase(decarboxylating, oxoacyl- and enoyl-reducing) (MNXR1845_i), EC 1.3.1.9, 2.3.1.86
   H(+) + NADH(2-) + trans-Hex-2-enoyl-[acp] <=> Hexanoyl-[acp] + NAD(+)  (intracellular)
   Genes: DIP1846

28. Hexanoyl-[acyl-carrier protein]:oxoacyl- and enoyl-reducing and thioester-hydrolysing) (MNXR1846_i), EC 1.3.1.10, 2.3.1.85
   H(+) + trans-Hex-2-enoyl-[acp] + NADPH <=> Hexanoyl-[acp] + NADP(+)  (intracellular)
   Genes: DIP1846

29. Tetradecanoyl-[acyl-carrier protein]:malonyl-CoA C-acyltransferase(decarboxylating, oxoacyl- and enoyl-reducing and thioester-hydrolysing) (MNXR1832_i), EC 1.3.1.10, 2.3.1.85
   H(+) + trans-Tetradec-2-enoyl-[acp] + NADPH <=> NADP(+) + myristoyl-[acyl-carrier protein]  (intracellular)
   Genes: DIP1846

30. Tetradecanoyl-[acyl-carrier protein]:malonyl-[acyl-carrier-protein] C-acyltransferase (decarboxylating) (MNXR36129_i), EC 2.3.1.179, 2.3.1.180, 2.3.1.41, 2.3.1.85, 2.3.1.86
   CO(2) + 3-oxopalmitoyl-[acyl-carrier protein] + holo-[acyl-carrier protein] <=> carboxyacetyl-[acyl-carrier protein] + myristoyl-[acyl-carrier protein]  (intracellular)
   Genes: DIP1846

31. Octanoyl-[acyl-carrier protein]:malonyl-[acyl-carrier-protein] C-acyltransferase (decarboxylating) (MNXR36127_i), EC 2.3.1.179, 2.3.1.180, 2.3.1.41, 2.3.1.85, 2.3.1.86
   CO(2) + 3-Oxodecanoyl-[acp] + holo-[acyl-carrier protein] <=> carboxyacetyl-[acyl-carrier protein] + octanoyl-[acyl-carrier protein]  (intracellular)
   Genes: DIP1846

32. Decanoyl-[acyl-carrier protein]:malonyl-[acyl-carrier-protein] C-acyltransferase (decarboxylating) (MNXR36128_i), EC 2.3.1.179, 2.3.1.180, 2.3.1.41, 2.3.1.85, 2.3.1.86
   CO(2) + 3-Oxododecanoyl-[acp] + holo-[acyl-carrier protein] <=> decanoyl-[acyl-carrier protein] + carboxyacetyl-[acyl-carrier protein]  (intracellular)
   Genes: DIP1846

33. Decanoyl-[acyl-carrier protein]:malonyl-CoA C-acyltransferase(decarboxylating, oxoacyl- and enoyl-reducing) (MNXR1825_i), EC 1.3.1.9, 2.3.1.86
   H(+) + NADH(2-) + trans-Dec-2-enoyl-[acp] <=> decanoyl-[acyl-carrier protein] + NAD(+)  (intracellular)
   Genes: DIP1846

34. Decanoyl-[acyl-carrier protein]:malonyl-CoA C-acyltransferase(decarboxylating, oxoacyl- and enoyl-reducing and thioester-hydrolysing) (MNXR1826_i), EC 1.3.1.10, 2.3.1.85
   H(+) + trans-Dec-2-enoyl-[acp] + NADPH <=> decanoyl-[acyl-carrier protein] + NADP(+)  (intracellular)
   Genes: DIP1846

35. Dodecanoyl-[acyl-carrier protein]: malonyl-CoA C-acyltransferase(decarboxylating, oxoacyl- and enoyl-reducing and thioester-hydrolysing) (MNXR55309_i), EC 1.3.1.10, 2.3.1.85
   H(+) + trans-Dodec-2-enoyl-[acp] + NADPH <=> NADP(+) + a dodecanoyl-[acp]  (intracellular)
   Genes: DIP1846

36. dodecanoyl-[acyl-carrier-protein]:malonyl-[acyl-carrier-protein] C-acyltransferase (decarboxylating) (MNXR54913_i), EC 2.3.1.179, 2.3.1.180, 2.3.1.41, 2.3.1.85, 2.3.1.86
   CO(2) + 3-Oxotetradecanoyl-[acp] + holo-[acyl-carrier protein] <=> carboxyacetyl-[acyl-carrier protein] + a dodecanoyl-[acp]  (intracellular)
   Genes: DIP1846

37. Dodecanoyl-[acyl-carrier protein]:malonyl-CoA C-acyltransferase(decarboxylating, oxoacyl- and enoyl-reducing) (MNXR55308_i), EC 1.3.1.9, 2.3.1.86
   H(+) + NADH(2-) + trans-Dodec-2-enoyl-[acp] <=> a dodecanoyl-[acp] + NAD(+)  (intracellular)
   Genes: DIP1846

38. Octanoyl-[acyl-carrier protein]:malonyl-CoA C-acyltransferase(decarboxylating, oxoacyl- and enoyl-reducing) (MNXR1847_i), EC 1.3.1.9, 2.3.1.86
   H(+) + NADH(2-) + trans-Oct-2-enoyl-[acp] <=> NAD(+) + octanoyl-[acyl-carrier protein]  (intracellular)
   Genes: DIP1846

39. Tetradecanoyl-[acyl-carrier protein]:malonyl-CoA C-acyltransferase(decarboxylating, oxoacyl- and enoyl-reducing) (MNXR1831_i), EC 1.3.1.9, 2.3.1.86
   H(+) + NADH(2-) + trans-Tetradec-2-enoyl-[acp] <=> myristoyl-[acyl-carrier protein] + NAD(+)  (intracellular)
   Genes: DIP1846

40. R07765 (MNXR1839_i), EC 1.3.1.93
   H(+) + NADH(2-) + (2E)-Octadecenoyl-[acp] <=> Octadecanoyl-[acyl-carrier protein] + NAD(+)  (intracellular)
   Genes: DIP1846

41. R08163 (MNXR36491_i), EC 3.1.2.14
   stearate + holo-[acyl-carrier protein] <=> Octadecanoyl-[acyl-carrier protein] + H2O  (intracellular)
   Genes: DIP1846

42. Octanoyl-[acyl-carrier protein]:malonyl-CoA C-acyltransferase(decarboxylating, oxoacyl- and enoyl-reducing and thioester-hydrolysing) (MNXR1848_i), EC 1.3.1.10, 2.3.1.85
   H(+) + trans-Oct-2-enoyl-[acp] + NADPH <=> NADP(+) + octanoyl-[acyl-carrier protein]  (intracellular)
   Genes: DIP1846

43. Palmitate:CoA ligase (AMP-forming) (MNXR2003_i), EC 6.2.1.12, 6.2.1.3
   diphosphate(3-) + AMP + palmitoyl-CoA <=> palmitate + CoA + ATP  (intracellular)
   Genes: DIP0386 or DIP0387 or DIP1725

44. Acetyl-CoA:carbon-dioxide ligase (ADP-forming) (MNXR358_i), EC 6.4.1.2
   H(+) + malonyl-CoA(5-) + ADP + phosphate <=> acetyl-CoA(4-) + ATP + bicarbonate  (intracellular)
   Genes: DIP0787 or DIP0649